One subsystem of iCN718 strain model 1100841.3, a genome-scale metabolic model of Acinetobacter baumannii strain 1100841.3: 11 reactions and 13 genes.

reaction | equation | compartment | EC | gene rule | PMID
Succinyldiaminopimelate transaminase | 2-Oxoglutarate + N-Succinyl-LL-2,6-diaminoheptanedioate <-> L-Glutamate + N-Succinyl-2-L-amino-6-oxoheptanedioate | cytosol | 2.6.1.17 | ABAYE2181 | -
Succinyl-diaminopimelate desuccinylase | H2O + N-Succinyl-LL-2,6-diaminoheptanedioate -> LL-2,6-Diaminoheptanedioate + Succinate | cytosol | 3.5.1.18 | ABAYE0676 | -
Diaminopimelate epimerase | LL-2,6-Diaminoheptanedioate <-> Meso-2,6-Diaminoheptanedioate | cytosol | 5.1.1.7 | ABAYE0861 | -
Diaminopimelate decarboxylase | Meso-2,6-Diaminoheptanedioate + H+ -> CO2 + L-Lysine | cytosol | 4.1.1.20 | ABAYE0860 | -
Lysyl-tRNA synthetase | ATP C10H12N5O13P3 + L-Lysine + TRNA(Lys) -> AMP C10H12N5O7P + L-Lysine-tRNA (Lys) + Diphosphate | cytosol | 6.1.1.6 | ABAYE0854 or ABAYE2794 | -
Dihydrodipicolinate synthase | L-Aspartate 4-semialdehyde + Pyruvate -> 2,3-Dihydrodipicolinate + 2 H2O + H+ | cytosol | - | ABAYE0058 or ABAYE2878 or ABAYE3671 | -
Dihydrodipicolinate reductase (NADH) reversible | 2,3-Dihydrodipicolinate + H+ + NADH -> NAD+ + 2,3,4,5-Tetrahydrodipicolinate | cytosol | 1.3.1.26 | ABAYE0036 | -
Tetrahydrodipicolinate succinylase | H2O + Succinyl-CoA + 2,3,4,5-Tetrahydrodipicolinate -> CoA + N-Succinyl-2-L-amino-6-oxoheptanedioate | cytosol | 2.3.1.117 | ABAYE0923 | -
Dihydrodipicolinate reductase (NADPH) | 2,3-Dihydrodipicolinate + H+ + NADPH -> NADP+ + 2,3,4,5-Tetrahydrodipicolinate | cytosol | 1.3.1.26 | ABAYE0036 | -
Homoserine dehydrogenase  NADH   irreversible | L-Aspartate 4-semialdehyde + H+ + NADH <-> L-Homoserine + NAD+ | cytosol | 1.1.1.3 | ABAYE1937 or ABAYE3530 | -
Homoserine dehydrogenase (NADPH) | L-Homoserine + NADP+ <-> L-Aspartate 4-semialdehyde + H+ + NADPH | cytosol | 1.1.1.3 | ABAYE1937 or ABAYE3530 | -

Genes: ABAYE0058, ABAYE2878, ABAYE3671, ABAYE0036, ABAYE0923, ABAYE2181, ABAYE0676, ABAYE0861, ABAYE0860, ABAYE0854, ABAYE2794, ABAYE1937, ABAYE3530

Subsystem: Lysine biosynthesis